1,6-Anhydro-N-acetylmuramic Acid Recycling (SMP0479656)

Organism: Grimontia hollisae CIP 101886
Category: Metabolite Pathway / Metabolic
Propagated by homology from SMP0002076

Description
Most bacteria, including Escherichia coli, are composed of murein which protects and stabilizes the cell wall. Over half of the murein is broken down by Escherichia coli and recycled for the next generation. The main muropeptide is GlcNAc-anhydro-N-acetylmuramic acid (anhMurNAc)-l-Ala-γ-d-Glu-meso-Dap-d-Ala which enters the cytoplasm by AmpG protein. The peptide is then released from the muropeptide. 1,6-Anhydro-N-acetylmuramic acid (anhMurNAc) is recycled by its conversion to N-acetylglucosamine-phosphate (GlcNAc-P). The sugar is phosphorylated by anhydro-N-acetylmuramic acid kinase (AnmK) to produce MurNAc-P. Etherase cleaves MurNAc-P to produce N-acetyl-D-glucosamine 6-phosphate. The product can undergo further degradation or be recycled into peptidoglycan monomers. The pathway's final product is a peptidoglycan biosynthesis precursor, UDP-N-acetyl-α-D-muramate. The enzyme muropeptide ligase (mpl), attaches the recovered Ala-Glu-DAP tripeptide to the precursor UDP-N-acetyl-α-D-muramate to return to the peptide to the peptidoglycan biosynthetic pathway to synthesize the cell wall.